iCN718 strain model 470.3354: One carbon pool by folate
Organism: Acinetobacter baumannii strain 470.3354
9 reactions and 7 genes.

1. Methylenetetrahydrofolate dehydrogenase (NADP) (MTHFD), EC 1.5.1.5
   5,10-Methylenetetrahydrofolate + NADP+ <-> 5,10-Methenyltetrahydrofolate + NADPH  (cytosol)
   Genes: ABAYE0812

2. Methenyltetrahydrofolate cyclohydrolase (MTHFC), EC 1.5.1.15, 3.5.4.9
   H2O + 5,10-Methenyltetrahydrofolate -> 10-Formyltetrahydrofolate + H+  (cytosol)
   Genes: ABAYE0812

3. Methenyltetrahydrofolate cyclohydrolase (MTHFC_1), EC 1.5.1.15, 3.5.4.9
   H2O + 5,10-Methenyltetrahydrofolate <-> 10-Formyltetrahydrofolate  (cytosol)
   Genes: ABAYE0812

4. Formyltetrahydrofolate deformylase (FTHFD), EC 3.5.1.10
   10-Formyltetrahydrofolate + H2O -> Formate + H+ + 5,6,7,8-Tetrahydrofolate  (cytosol)
   Genes: ABAYE3322

5. Dihydrofolate reductase (DHFR), EC 1.5.1.3
   7,8-Dihydrofolate + H+ + NADPH <-> NADP+ + 5,6,7,8-Tetrahydrofolate  (cytosol)
   Genes: ABAYE3315 or ABAYE3644

6. 5 10 methylenetetrahydrofolatereductase  NADPH (MTHFR3), EC 1.5.1.20
   2 H+ + 5,10-Methylenetetrahydrofolate + NADPH -> 5-Methyltetrahydrofolate + NADP+  (cytosol)
   Genes: ABAYE1141 or ABAYE1792

7. 5,10-methylenetetrahydrofolate reductase (NADH) (MTHFR2), EC 1.5.1.20
   2 H+ + 5,10-Methylenetetrahydrofolate + NADH <-> 5-Methyltetrahydrofolate + NAD+  (cytosol)
   Genes: ABAYE1141 or ABAYE1792

8. Thymidylate synthase (TMDS), EC 2.1.1.45
   DUMP C9H11N2O8P + 5,10-Methylenetetrahydrofolate -> 7,8-Dihydrofolate + DTMP C10H13N2O8P  (cytosol)
   Genes: ABAYE3314

9. Dihydrofolate reductase (NAD+) (DHFR2i), EC 1.5.1.3
   7,8-Dihydrofolate + H+ + NADH -> NAD+ + 5,6,7,8-Tetrahydrofolate  (cytosol)
   Genes: ABAYE3315 or ABAYE3644

Genes: ABAYE3315, ABAYE3644, ABAYE0812, ABAYE1141, ABAYE1792, ABAYE3314, ABAYE3322